A KEGG organism pathway
Organism: Burkholderia multivorans ATCC BAA-247 (Prokaryotes > Bacteria > Betaproteobacteria > Burkholderia)
Derived from the reference map by orthology, which does not show that the pathway is active here.

Reaction sequence 1:
1. Oxaloacetate => Phosphoenolpyruvate. GTP + Oxaloacetate <=> GDP + Phosphoenolpyruvate + CO2 (R00431, EC 4.1.1.32). Catalysed by phosphoenolpyruvate carboxykinase (GTP): NP80_4436. Alternatively: ITP + Oxaloacetate <=> IDP + Phosphoenolpyruvate + CO2 (R00726, EC 4.1.1.32). Catalysed by phosphoenolpyruvate carboxykinase (GTP): NP80_4436.
2. Phosphoenolpyruvate <=> 2-Phospho-D-glycerate. 2-Phospho-D-glycerate <=> Phosphoenolpyruvate + H2O (R00658, EC 4.2.1.11). Catalysed by enolase 1/2/3: eno (NP80_2225).
3. 2-Phospho-D-glycerate <=> 3-Phospho-D-glycerate (R01518, EC 5.4.2.11). Catalysed by 2,3-bisphosphoglycerate-dependent phosphoglycerate mutase: gpmA (NP80_2973); 2,3-bisphosphoglycerate-dependent phosphoglycerate mutase: NP80_720.
4. 3-Phospho-D-glycerate <=> 3-Phospho-D-glyceroyl phosphate. ATP + 3-Phospho-D-glycerate <=> ADP + 3-Phospho-D-glyceroyl phosphate (R01512, EC 2.7.2.3). Catalysed by phosphoglycerate kinase: NP80_2768.
5. 3-Phospho-D-glyceroyl phosphate <=> D-Glyceraldehyde 3-phosphate. D-Glyceraldehyde 3-phosphate + Orthophosphate + NAD+ <=> 3-Phospho-D-glyceroyl phosphate + NADH + H+ (R01061, EC 1.2.1.12). Catalysed by glyceraldehyde 3-phosphate dehydrogenase (phosphorylating): gap (NP80_674).
6. D-Glyceraldehyde 3-phosphate <=> Glycerone phosphate (R01015, EC 5.3.1.1). Catalysed by triosephosphate isomerase (TIM): tpiA (NP80_2373).
7. Glycerone phosphate + D-Glyceraldehyde 3-phosphate <=> D-Fructose 1,6-bisphosphate. D-Fructose 1,6-bisphosphate <=> Glycerone phosphate + D-Glyceraldehyde 3-phosphate (R01068, EC 4.1.2.13). Catalysed by fructose-bisphosphate aldolase, class II: fba (NP80_2766).
8. D-Fructose 1,6-bisphosphate => D-Fructose 6-phosphate. D-Fructose 1,6-bisphosphate + H2O <=> D-Fructose 6-phosphate + Orthophosphate (R00762, EC 3.1.3.11). Catalysed by fructose-1,6-bisphosphatase I: NP80_1111.

Reaction sequence 2:
1. Pyruvate + Thiamin diphosphate => 2-(alpha-Hydroxyethyl)thiamine diphosphate. Pyruvate + Thiamin diphosphate <=> 2-(alpha-Hydroxyethyl)thiamine diphosphate + CO2 (R00014, EC 1.2.4.1). Catalysed by pyruvate dehydrogenase E1 component: aceE (NP80_2255).
2. 2-(alpha-Hydroxyethyl)thiamine diphosphate + Enzyme N6-(lipoyl)lysine <=> [Dihydrolipoyllysine-residue acetyltransferase] S-acetyldihydrolipoyllysine + Thiamin diphosphate (R03270, EC 1.2.4.1). Catalysed by pyruvate dehydrogenase E1 component: aceE.
3. [Dihydrolipoyllysine-residue acetyltransferase] S-acetyldihydrolipoyllysine <=> Acetyl-CoA + Enzyme N6-(dihydrolipoyl)lysine. Acetyl-CoA + Enzyme N6-(dihydrolipoyl)lysine <=> CoA + [Dihydrolipoyllysine-residue acetyltransferase] S-acetyldihydrolipoyllysine (R02569, EC 2.3.1.12). Catalysed by pyruvate dehydrogenase E2 component (dihydrolipoyllysine-residue acetyltransferase): aceF (NP80_2254), NP80_1897.
Alternative to steps 1-3: Pyruvate => Acetyl-CoA. Pyruvate + CoA + NAD+ <=> Acetyl-CoA + CO2 + NADH + H+ (R00209, EC 1.2.1.104). Catalysed by pyruvate dehydrogenase E1 component: aceE; dihydrolipoyl dehydrogenase: lpdA (NP80_2253), NP80_4655, lpdA (NP80_1589); pyruvate dehydrogenase E2 component (dihydrolipoyllysine-residue acetyltransferase): aceF, NP80_1897.
4. Enzyme N6-(dihydrolipoyl)lysine <=> Enzyme N6-(lipoyl)lysine. Enzyme N6-(dihydrolipoyl)lysine + NAD+ <=> Enzyme N6-(lipoyl)lysine + NADH + H+ (R07618, EC 1.8.1.4). Catalysed by dihydrolipoyl dehydrogenase: lpdA, NP80_4655.

Reaction sequence 3 (genes listed for only part of it):
1. alpha-D-Glucose => alpha-D-Glucose 6-phosphate. ATP + alpha-D-Glucose <=> ADP + alpha-D-Glucose 6-phosphate (R01786, EC 2.7.1.2). Catalysed by glucokinase: glk (NP80_1053).
2. alpha-D-Glucose 6-phosphate <=> D-Fructose 6-phosphate (R13199, EC 5.3.1.9). Catalysed by glucose-6-phosphate isomerase: NP80_1977.
3. D-Fructose 6-phosphate => D-Fructose 1,6-bisphosphate. Reaction R00756 or R05805. No gene is listed for this step.
4. D-Fructose 1,6-bisphosphate <=> Glycerone phosphate + D-Glyceraldehyde 3-phosphate. Reaction R01068 (fba), as in step 7 of reaction sequence 1.
5. Glycerone phosphate <=> D-Glyceraldehyde 3-phosphate. Reaction R01015 (tpiA), as in step 6 of reaction sequence 1.
6. D-Glyceraldehyde 3-phosphate <=> 3-Phospho-D-glyceroyl phosphate. Reaction R01061 (gap), as in step 5 of reaction sequence 1.
7. 3-Phospho-D-glyceroyl phosphate <=> 3-Phospho-D-glycerate. Reaction R01512 (NP80_2768), as in step 4 of reaction sequence 1.
8. 3-Phospho-D-glycerate <=> 2-Phospho-D-glycerate. Reaction R01518 (gpmA, NP80_720), as in step 3 of reaction sequence 1.
9. 2-Phospho-D-glycerate <=> Phosphoenolpyruvate. Reaction R00658 (eno), as in step 2 of reaction sequence 1.
10. Phosphoenolpyruvate => Pyruvate. ATP + Pyruvate <=> ADP + Phosphoenolpyruvate (R00200, EC 2.7.1.40). Catalysed by pyruvate kinase: pyk (NP80_2767).

Further reactions:
alpha-D-Glucose <=> beta-D-Glucose (R01602, EC 5.1.3.3). Catalysed by aldose 1-epimerase: NP80_5433, NP80_661, NP80_4411.
beta-D-Glucose => beta-D-Glucose 6-phosphate. ATP + beta-D-Glucose <=> ADP + beta-D-Glucose 6-phosphate (R01600, EC 2.7.1.2). Catalysed by glucokinase: glk.
alpha-D-Glucose 6-phosphate <=> beta-D-Glucose 6-phosphate (R02739, EC 5.3.1.9). Catalysed by glucose-6-phosphate isomerase: NP80_1977.
alpha-D-Glucose 6-phosphate <=> beta-D-Fructose 6-phosphate (R02740, EC 5.3.1.9). Catalysed by glucose-6-phosphate isomerase: NP80_1977.
D-Glyceraldehyde 3-phosphate => 3-Phospho-D-glycerate. D-Glyceraldehyde 3-phosphate + NADP+ + H2O <=> 3-Phospho-D-glycerate + NADPH + H+ (R01058, EC 1.2.1.9). Catalysed by glyceraldehyde-3-phosphate dehydrogenase (NADP+): NP80_3557.
Pyruvate <=> Phosphoenolpyruvate. ATP + Pyruvate + H2O <=> AMP + Phosphoenolpyruvate + Orthophosphate (R00199, EC 2.7.9.2). Catalysed by pyruvate, water dikinase: ppsA (NP80_2061).
Acetate => Acetyl-CoA. ATP + Acetate + CoA <=> AMP + Diphosphate + Acetyl-CoA (R00235, EC 6.2.1.1). Catalysed by acetyl-CoA synthetase: NP80_4883, acs (NP80_5670), NP80_1423, NP80_5408, acs (NP80_2307).
Acetaldehyde <=> Acetate. Acetaldehyde + NAD+ + H2O <=> Acetate + NADH + H+ (R00710, EC 1.2.1.3). Catalysed by aldehyde dehydrogenase (NAD+): NP80_2564, NP80_5221, NP80_3734, NP80_5283.
Acetaldehyde <=> Acetate. Acetaldehyde + NADP+ + H2O <=> Acetate + NADPH + H+ (R00711, EC 1.2.1.-). Catalysed by aldehyde dehydrogenase: acoD (NP80_260).
Ethanol <=> Acetaldehyde. Ethanol + NADP+ <=> Acetaldehyde + NADPH + H+ (R00746, EC 1.1.1.2). Catalysed by alcohol dehydrogenase (NADP+): NP80_27.
Ethanol <=> Acetaldehyde. Ethanol + NAD+ <=> Acetaldehyde + NADH + H+ (R00754, EC 1.1.1.1). Catalysed by alcohol dehydrogenase: NP80_1832; S-(hydroxymethyl)glutathione dehydrogenase / alcohol dehydrogenase: NP80_2745.
D-Glucose 1-phosphate <=> alpha-D-Glucose 6-phosphate (R00959, EC 5.4.2.2). Catalysed by phosphomannomutase / phosphoglucomutase: NP80_900.
Ethanol <=> Acetaldehyde. Ethanol + 2 Ferricytochrome c <=> 2 Ferrocytochrome c + Acetaldehyde + 2 H+ (R05198, EC 1.1.2.8). Catalysed by alcohol dehydrogenase (cytochrome c): NP80_5666.
Ethanol => Acetaldehyde. Ethanol + Ubiquinone <=> Acetaldehyde + Ubiquinol (R09479, EC 1.1.5.5). Catalysed by alcohol dehydrogenase (quinone), cytochrome c subunit: NP80_5569, NP80_4252, NP80_4400.

Compounds on the reference map, across all species:
Pyruvate; Acetyl-CoA; D-Glucose; Acetate; Oxaloacetate; Thiamin diphosphate; Phosphoenolpyruvate; Acetaldehyde; D-Fructose 6-phosphate; D-Glucose 1-phosphate; Glycerone phosphate; D-Glyceraldehyde 3-phosphate; (S)-Lactate; 3-Phospho-D-glycerate; beta-D-Glucose; 3-Phospho-D-glyceroyl phosphate; alpha-D-Glucose; D-Fructose 1,6-bisphosphate; Ethanol; 2-Phospho-D-glycerate; alpha-D-Glucose 6-phosphate; 2,3-Bisphospho-D-glycerate; beta-D-Glucose 6-phosphate; Salicin; 2-(alpha-Hydroxyethyl)thiamine diphosphate; Arbutin; Arbutin 6-phosphate; Salicin 6-phosphate; Enzyme N6-(lipoyl)lysine; Enzyme N6-(dihydrolipoyl)lysine; [Dihydrolipoyllysine-residue acetyltransferase] S-acetyldihydrolipoyllysine

The pathway described above: Glycolysis / Gluconeogenesis - Burkholderia multivorans ATCC BAA-247
KEGG pathway bmul00010
Class: Metabolism > Carbohydrate metabolism

Glycolysis is the process of converting glucose into pyruvate and generating small amounts of ATP (energy) and NADH (reducing power). It is a central pathway that produces important precursor metabolites: six-carbon compounds of glucose-6P and fructose-6P and three-carbon compounds of glycerone-P, glyceraldehyde-3P, glycerate-3P, phosphoenolpyruvate, and pyruvate. Acetyl-CoA, another important precursor metabolite, is produced by oxidative decarboxylation of pyruvate. When the enzyme genes of this pathway are examined in completely sequenced genomes, the reaction steps of three-carbon compounds from glycerone-P to pyruvate form a conserved core module, which is found in almost all organisms and which sometimes contains operon structures in bacterial genomes. Gluconeogenesis is a synthesis pathway of glucose from noncarbohydrate precursors. It is essentially a reversal of glycolysis with minor variations of alternative paths.

Modules complete in this genome:
Glycolysis, core module involving three-carbon compounds (M00002)
Gluconeogenesis, oxaloacetate => fructose-6P (M00003)
Pyruvate oxidation, pyruvate => acetyl-CoA (M00307)

Related pathways:
Citrate cycle (TCA cycle); Pentose phosphate pathway; Starch and sucrose metabolism; Pyruvate metabolism; Propanoate metabolism; Carbon fixation in photosynthetic organisms
